Cardiolipin Biosynthesis CL(8:0/16:0/16:0/i-19:0) (SMP0234389)

Organism: Homo sapiens
Category: Metabolite Pathway / Metabolic

Description:
Cardiolipin (CL) is an important component of the inner mitochondrial membrane where it constitutes about 20% of the total lipid composition. It is essential for the optimal function of numerous enzymes that are involved in mitochondrial energy metabolism (Wikipedia). Cardiolipin biosynthesis occurs mainly in the mitochondria, but there also exists an alternative synthesis route for CDP-diacylglycerol that takes place in the endoplasmic reticulum. This second route may supplement this pathway. All membrane-localized enzymes are coloured dark green in the image. First, dihydroxyacetone phosphate (or glycerone phosphate) from glycolysis is used by the cytosolic enzyme glycerol-3-phosphate dehydrogenase [NAD(+)] to synthesize sn-glycerol 3-phosphate. Second, the mitochondrial outer membrane enzyme glycerol-3-phosphate acyltransferase esterifies an acyl-group to the sn-1 position of sn-glycerol 3-phosphate to form 1-acyl-sn-glycerol 3-phosphate (lysophosphatidic acid or LPA). Third, the enzyme 1-acyl-sn-glycerol-3-phosphate acyltransferase converts LPA into phosphatidic acid (PA or 1,2-diacyl-sn-glycerol 3-phosphate) by esterifying an acyl-group to the sn-2 position of the glycerol backbone. PA is then transferred to the inner mitochondrial membrane to continue cardiolipin synthesis. Fourth, magnesium-dependent phosphatidate cytidylyltransferase catalyzes the conversion of PA into CDP-diacylglycerol. Fifth, CDP-diacylglycerol--glycerol-3-phosphate 3-phosphatidyltransferase synthesizes phosphatidylglycerophosphate (PGP). Sixth, phosphatidylglycerophosphatase and protein-tyrosine phosphatase dephosphorylates PGP to form phosphatidylglycerol (PG). Last, cardiolipin synthase catalyzes the synthesis of cardiolipin by transferring a phosphatidyl group from a second CDP-diacylglycerol to PG. It requires a divalent metal cation cofactor.

Reactions among these elements:
1. Dihydroxyacetone phosphate + NADH => Glycerol 3-phosphate + NAD; catalyst: Glycerol-3-phosphate dehydrogenase [NAD(+)], cytoplasmic (GPD1)
2. Octanoyl-CoA + Glycerol 3-phosphate => Coenzyme A + LysoPA(8:0/0:0); catalyst: Glycerol-3-phosphate acyltransferase (GPAM)

Proteins:
Glycerol-3-phosphate dehydrogenase [NAD(+)], cytoplasmic (GPD1, P21695); 1-Acyl-sn-glycerol-3-phosphate acyltransferase epsilon (AGPAT5, Q9NUQ2); Phosphatidate cytidylyltransferase 2 (CDS2, O95674); CDP-diacylglycerol--glycerol-3-phosphate 3-phosphatidyltransferase, mitochondrial (PGS1, Q32NB8); Phosphatidylglycerophosphatase and protein-tyrosine phosphatase 1 (PTPMT1, Q8WUK0); Cardiolipin synthase (CRLS1, Q9UJA2); Glycerol-3-phosphate acyltransferase

Genes in the diagram:
GPAM

Metabolites:
CDP-DG(16:0/i-19:0); Coenzyme A; Cytidine monophosphate; Cytidine triphosphate; Dihydroxyacetone phosphate; Glycerol 3-phosphate; Hydrogen Ion; LysoPA(8:0/0:0); NAD; NADH; Octanoyl-CoA; PA(8:0/16:0); PG(16:0/16:0); Phosphate; Pyrophosphate; Water

References:
PMID 16678169, PMID 21173190, PMID 22409430, PMID 16460752, PMID 24549054, PMID 7772607, PMID 14702039, PMID 17974005